scoGEM: Valine, leucine and isoleucine degradation
Organism: Streptomyces coelicolor A3(2)
12 reactions and 31 genes.
The model file names no subsystems; reactions are grouped by the subsystem or pathway that their identifiers have in BiGG, VMH, KEGG or MetaCyc, so a group may be only a fragment of its pathway.

1. Aldehyde dehydrogenase (NAD+) (ALDH), EC 1.2.1.3
   H2O + (S)-Methylmalonate semialdehyde + NAD+ -> 2 H+ + Methylmalonate + NADH  (cytoplasm)
   Genes: SCI30A.27c or SCE9.27c or SCK13.05c or SC5H4.03

2. 3-hydroxyacyl-CoA dehydratase (3-hydroxyisobutyryl-CoA) (ECOAH12), EC 4.2.1.17
   2-Methylprop-2-enoyl-CoA + H2O <-> (S)-3-Hydroxyisobutyryl-CoA  (cytoplasm)
   Genes: SCD10.16 or SC5F2A.15

3. methylcrotonoyl-CoA carboxylase (MCCC), EC 6.4.1.4
   3-Methylbut-2-enoyl-CoA + ATP + Bicarbonate <-> 3-Methylglutaconyl-CoA + ADP + H+ + Phosphate  (cytoplasm)
   Genes: SCO2776 and SCO2777

4. methylglutaconyl-CoA hydratase (MGCH), EC 4.2.1.18
   3-Methylglutaconyl-CoA + H2O <-> Hydroxymethylglutaryl-CoA  (cytoplasm)
   Genes: SCK13.22

5. 2-oxoisovalerate dehydrogenase (acylating; 4-methyl-2-oxopentaoate) (OIVD1r), EC 1.2.1.25
   4-Methyl-2-oxopentanoate + CoA + NAD+ -> CO2 + Isovaleryl-CoA + NADH  (cytoplasm)
   Genes: ((SCO3816 and SCO3817) or (SCO3830 and SCO3831)) and (SCO3815 or SCO3829) and (SCM1.17c or SCO2180 or SCK13.11)

6. 2-oxoisovalerate dehydrogenase (acylating; 3-methyl-2-oxobutanoate) (OIVD2), EC 1.2.1.25
   3-Methyl-2-oxobutanoate + CoA + NAD+ -> CO2 + Isobutyryl-CoA + NADH  (cytoplasm)
   Genes: ((SCO3816 and SCO3817) or (SCO3830 and SCO3831)) and (SCO3815 or SCO3829) and (SCM1.17c or SCO2180 or SCK13.11)

7. 2-oxoisovalerate dehydrogenase (acylating; 3-methyl-2-oxopentanoate) (OIVD3), EC 1.2.1.25
   (S)-3-Methyl-2-oxopentanoate + CoA + NAD+ -> 2-Methylbutanoyl-CoA + CO2 + NADH  (cytoplasm)
   Genes: ((SCO3816 and SCO3817) or (SCO3830 and SCO3831)) and (SCO3815 or SCO3829) and (SCM1.17c or SCO2180 or SCK13.11)

8. acyl-CoA dehydrogenase (2-Methyl-butanoyl-CoA) (ACOADH1), EC 1.3.99.2
   2-Methylbutanoyl-CoA + FAD -> trans-2-Methylbut-2-enoyl-CoA + FADH2  (cytoplasm)
   Genes: SCO2779

9. 2-Methylprop-2-enoyl-CoA (2-Methylbut-2-enoyl-CoA) (ECOAH9ir), EC 4.2.1.17
   trans-2-Methylbut-2-enoyl-CoA + H2O <-> (S)-3-Hydroxy-2-methylbutyryl-CoA  (cytoplasm)
   Genes: SCD10.16 or SC5F2A.15

10. 3-hydroxyacyl-CoA dehydrogenase (2-Methylacetoacetyl-CoA) (HACD9), EC 1.1.1.35
   (S)-3-Hydroxy-2-methylbutyryl-CoA + NAD+ <-> 2-Methyl-3-acetoacetyl-CoA + H+ + NADH  (cytoplasm)
   Genes: SC5F2A.15

11. acetyl-CoA C-acetyltransferase (MACCOAT), EC 2.3.1.9, 2.3.1.16
   2-Methyl-3-acetoacetyl-CoA + CoA -> Acetyl-CoA + Propanoyl-CoA  (cytoplasm)
   Genes: SCE25.20 or SCD35.09 or SC8F4.03 or SC5F2A.14 or SC6A5.37 or 2SCG61.06c or SC1C3.15c or SCO6701 or pcaF

12. Butyryl-CoA dehydrogenase (MBCOA2), EC 1.3.8.7, 1.3.99.12
   2-Methylbutanoyl-CoA + Menaquinone 9 -> trans-2-Methylbut-2-enoyl-CoA + Menaquinol 9  (cytoplasm)
   Genes: SCI30A.11 or SCO2774 or SCO6787 or SCO2779

Genes: SCO2779, SCI30A.27c, SCE9.27c, SCK13.05c, SC5H4.03, SCD10.16, SC5F2A.15, SCE25.20, SCD35.09, SC8F4.03, SC5F2A.14, SC6A5.37, 2SCG61.06c, SC1C3.15c, SCO6701, pcaF, SCI30A.11, SCO2774, SCO6787, SCO2776, SCO2777, SCK13.22, SCO3816, SCO3817, SCO3830, SCO3831, SCO3815, SCO3829, SCM1.17c, SCO2180, SCK13.11